One subsystem of AGORA2 Paraclostridium bifermentans ATCC 638, a genome-scale metabolic model of Paraclostridium bifermentans ATCC 638, version 2.01: 11 reactions and 10 genes.
Reactions are grouped by the subsystem they have in other AGORA2 strains.

1. adenylsuccinate lyase, EC 4.3.2.2
   N6-(1,2-Dicarboxyethyl)-AMP ⇌ AMP + Fumarate  (cytoplasm)
   Genes: Paraclostridium_bifermentans_ATCC_638__.RAST.CDS.952
   Rhea 16856; KEGG R01083; MetaNetX MNXR95493

2. adenylosuccinate lyase, EC 4.3.2.2
   (S)-2-[5-Amino-1-(5-phospho-D-ribosyl)imidazole-4-carboxamido]succinate ⇌ 5-Amino-1-(5-Phospho-D-ribosyl)imidazole-4-carboxamide + Fumarate  (cytoplasm)
   Genes: Paraclostridium_bifermentans_ATCC_638__.RAST.CDS.952
   MetaNetX MNXR95494

3. Phosphoribosylaminoimidazolecarboxamide Formyltransferase, EC 2.1.2.3
   10-Formyltetrahydrofolate + 5-Amino-1-(5-Phospho-D-ribosyl)imidazole-4-carboxamide ⇌ 5-Formamido-1-(5-phospho-D-ribosyl)imidazole-4-carboxamide + 5,6,7,8-Tetrahydrofolate  (cytoplasm)
   Genes: Paraclostridium_bifermentans_ATCC_638__.RAST.CDS.187 and Paraclostridium_bifermentans_ATCC_638__.RAST.CDS.187
   Rhea 22195; KEGG R04560; MetaNetX MNXR95639

4. IMP Cyclohydrolase, EC 2.1.2.3, 3.5.4.10
   Water + IMP ⇌ 5-Formamido-1-(5-phospho-D-ribosyl)imidazole-4-carboxamide  (cytoplasm)
   Genes: Paraclostridium_bifermentans_ATCC_638__.RAST.CDS.187 and Paraclostridium_bifermentans_ATCC_638__.RAST.CDS.187
   Rhea 18448; KEGG R01127; MetaNetX MNXR100783

5. Glutamine Phosphoribosyldiphosphate Amidotransferase, EC 2.4.2.14
   L-glutamine + Water + 5-Phospho-alpha-D-ribose 1-diphosphate → L-glutamate + Diphosphate + 5-Phospho-beta-D-ribosylamine  (cytoplasm)
   Genes: Paraclostridium_bifermentans_ATCC_638__.RAST.CDS.184 or Paraclostridium_bifermentans_ATCC_638__.RAST.CDS.1998
   Rhea 14908; KEGG R01072; MetaNetX MNXR100287

6. phosphoribosylglycinamide synthetase, EC 6.3.4.13
   ATP + Glycine + 5-Phospho-beta-D-ribosylamine → ADP + N1-(5-Phospho-D-ribosyl)glycinamide + proton + hydrogenphosphate  (cytoplasm)
   Genes: Paraclostridium_bifermentans_ATCC_638__.RAST.CDS.188
   MetaNetX MNXR69784

7. phosphoribosylglycinamide formyltransferase, irreversible, EC 2.1.2.2
   10-Formyltetrahydrofolate + N1-(5-Phospho-D-ribosyl)glycinamide → N2-Formyl-N1-(5-phospho-D-ribosyl)glycinamide + proton + 5,6,7,8-Tetrahydrofolate  (cytoplasm)
   Genes: Paraclostridium_bifermentans_ATCC_638__.RAST.CDS.186
   MetaNetX MNXR2551

8. Phosphoribosylformylglycinamidine Synthase, EC 6.3.5.3
   ATP + N2-Formyl-N1-(5-phospho-D-ribosyl)glycinamide + L-glutamine + Water → ADP + 2-(Formamido)-N1-(5-phospho-D-ribosyl)acetamidine + L-glutamate + proton + hydrogenphosphate  (cytoplasm)
   Genes: Paraclostridium_bifermentans_ATCC_638__.RAST.CDS.189 and unknown gene and Paraclostridium_bifermentans_ATCC_638__.RAST.CDS.189
   MetaNetX MNXR103165

9. phosphoribosylaminoimidazole synthase, EC 6.3.3.1
   ATP + 2-(Formamido)-N1-(5-phospho-D-ribosyl)acetamidine → ADP + 5-amino-1-(5-phospho-D-ribosyl)imidazole + 2 proton + hydrogenphosphate  (cytoplasm)
   Genes: Paraclostridium_bifermentans_ATCC_638__.RAST.CDS.185
   MetaNetX MNXR103157

10. Phosphoribosylaminoimidazole carboxylase, EC 4.1.1.21
   5-amino-1-(5-phospho-D-ribosyl)imidazole + ATP + Bicarbonate → 5-amino-1-(5-phospho-D-ribosyl)imidazole-4-carboxylate + ADP + proton + hydrogenphosphate  (cytoplasm)
   Genes: Paraclostridium_bifermentans_ATCC_638__.RAST.CDS.182 and unknown gene
   MetaNetX MNXR79878

11. phosphoribosylaminoimidazolesuccinocarboxamide synthase, EC 6.3.2.6
   5-amino-1-(5-phospho-D-ribosyl)imidazole-4-carboxylate + L-aspartate + ATP → (S)-2-[5-Amino-1-(5-phospho-D-ribosyl)imidazole-4-carboxamido]succinate + ADP + proton + hydrogenphosphate  (cytoplasm)
   Genes: Paraclostridium_bifermentans_ATCC_638__.RAST.CDS.183
   MetaNetX MNXR103158

Subsystem: Purine synthesis